3-dehydroquinate biosynthesis II (archaea) in an organism or community that the file does not name
Subsystem of Generated by homology with MetaCyc database (JunGeng/Microbiota-D3), a genome-scale metabolic model of an organism or community that the file does not name. It holds 3 reactions and 4 genes.

- ATP + L-aspartate → ADP + L-aspartyl-4-phosphate in the system. aspartate kinase;aspartokinase (EC 2.7.2.4), encoded by WP_004606030.1 or WP_004608348.1.
- L-aspartate 4-semialdehyde + NADP+ + phosphate ⇌ L-aspartyl-4-phosphate + NADPH + H+ in the system. aspartate semialdehyde dehydrogenase;aspartate-beta-semialdehyde dehydrogenase;aspartate-semialdehyde dehydrogenase (EC 1.2.1.11), encoded by WP_004606703.1.
- 6-deoxy-5-ketofructose 1-phosphate + L-aspartate 4-semialdehyde → 2-amino-3,7-dideoxy-D-threo-hept-6-ulosonate + hydroxypyruvaldehyde phosphate in the system. 2-amino-3,7-dideoxy-D-threo-hept-6-ulosonate synthase (EC 2.2.1.10), encoded by WP_004607045.1.